Cardiolipin Biosynthesis CL(10:0/a-13:0/i-20:0/23:0) (SMP0179568, PW181260)

Organism: Homo sapiens
Category: Metabolic

Summary
Cardiolipin (CL) is an important component of the inner mitochondrial membrane where it constitutes about 20% of the total lipid composition. It is essential for the optimal function of numerous enzymes that are involved in mitochondrial energy metabolism (Wikipedia). Cardiolipin biosynthesis occurs mainly in the mitochondria, but there also exists an alternative synthesis route for CDP-diacylglycerol that takes place in the endoplasmic reticulum. This second route may supplement this pathway. All membrane-localized enzymes are coloured dark green in the image. First, dihydroxyacetone phosphate (or glycerone phosphate) from glycolysis is used by the cytosolic enzyme glycerol-3-phosphate dehydrogenase [NAD(+)] to synthesize sn-glycerol 3-phosphate. Second, the mitochondrial outer membrane enzyme glycerol-3-phosphate acyltransferase esterifies an acyl-group to the sn-1 position of sn-glycerol 3-phosphate to form 1-acyl-sn-glycerol 3-phosphate (lysophosphatidic acid or LPA). Third, the enzyme 1-acyl-sn-glycerol-3-phosphate acyltransferase converts LPA into phosphatidic acid (PA or 1,2-diacyl-sn-glycerol 3-phosphate) by esterifying an acyl-group to the sn-2 position of the glycerol backbone. PA is then transferred to the inner mitochondrial membrane to continue cardiolipin synthesis. Fourth, magnesium-dependent phosphatidate cytidylyltransferase catalyzes the conversion of PA into CDP-diacylglycerol. Fifth, CDP-diacylglycerol--glycerol-3-phosphate 3-phosphatidyltransferase synthesizes phosphatidylglycerophosphate (PGP). Sixth, phosphatidylglycerophosphatase and protein-tyrosine phosphatase dephosphorylates PGP to form phosphatidylglycerol (PG). Last, cardiolipin synthase catalyzes the synthesis of cardiolipin by transferring a phosphatidyl group from a second CDP-diacylglycerol to PG. It requires a divalent metal cation cofactor.

Reactions among these elements
1. Dihydroxyacetone phosphate + NADH => Glycerol 3-phosphate + NAD; catalyst: Glycerol-3-phosphate dehydrogenase [NAD(+)], cytoplasmic (GPD1)
2. Decanoyl-CoA + Glycerol 3-phosphate => Coenzyme A + LysoPA(10:0/0:0); catalyst: Glycerol-3-phosphate acyltransferase (GPAM), glycerol-3-phosphate acyltransferase
3. LysoPA(10:0/0:0) + Anteisotridecanoyl-CoA => Coenzyme A + PA(10:0/a-13:0); catalyst: 1-Acyl-sn-glycerol-3-phosphate acyltransferase epsilon

Proteins
Glycerol-3-phosphate dehydrogenase [NAD(+)], cytoplasmic (GPD1, P21695); 1-Acyl-sn-glycerol-3-phosphate acyltransferase epsilon (AGPAT5, Q9NUQ2); Phosphatidate cytidylyltransferase 2 (CDS2, O95674); CDP-diacylglycerol--glycerol-3-phosphate 3-phosphatidyltransferase, mitochondrial (PGS1, Q32NB8); Phosphatidylglycerophosphatase and protein-tyrosine phosphatase 1 (PTPMT1, Q8WUK0); Glycerol-3-phosphate acyltransferase

Genes in the diagram
GPAM

Metabolites
Anteisotridecanoyl-CoA; Coenzyme A; Cytidine monophosphate; Cytidine triphosphate; Decanoyl-CoA; Dihydroxyacetone phosphate; Glycerol 3-phosphate; Hydrogen Ion; LysoPA(10:0/0:0); NAD; NADH; PA(10:0/a-13:0); PG(16:0/16:0); Phosphate; Pyrophosphate; Water

References
PMID 16678169, PMID 21173190, PMID 22409430, PMID 18238778, PMID 24549054, PMID 7772607, PMID 14702039, PMID 17974005